platelet (rlecover007/CHEME7700_FinalProject): Pentose Phosphate Pathway
Organism: Homo sapiens
11 reactions and 13 genes.

1. Deoxyribokinase (DRBK), EC 2.7.1.15
   ATP + Deoxyribose -> 2-Deoxy-D-ribose 5-phosphate + ADP + H+  (cytoplasm)
   Genes: RBKS

2. deoxyribose-phosphate aldolase (DRPA), EC 4.1.2.4
   2-Deoxy-D-ribose 5-phosphate -> Acetaldehyde + Glyceraldehyde 3-phosphate  (cytoplasm)

3. transaldolase (TALA), EC 2.2.1.2
   Glyceraldehyde 3-phosphate + Sedoheptulose 7-phosphate <-> D-Erythrose 4-phosphate + D-Fructose 6-phosphate  (cytoplasm)
   Genes: TALDO1

4. transketolase (TKT2), EC 2.2.1.1
   D-Erythrose 4-phosphate + D-Xylulose 5-phosphate <-> D-Fructose 6-phosphate + Glyceraldehyde 3-phosphate  (cytoplasm)
   Genes: (TKT) or (TKTL2) or (TKTL1)

5. transketolase (TKT1), EC 2.2.1.1
   alpha-D-Ribose 5-phosphate + D-Xylulose 5-phosphate <-> Glyceraldehyde 3-phosphate + Sedoheptulose 7-phosphate  (cytoplasm)
   Genes: (TKT) or (TKTL2) or (TKTL1)

6. glucose 6-phosphate dehydrogenase (G6PDH2r), EC 1.1.1.363, 1.1.1.49
   D-Glucose 6-phosphate + NADP+ <-> 6-phospho-D-glucono-1,5-lactone + H+ + NADPH  (cytoplasm)
   Genes: G6PD

7. 6-phosphogluconolactonase (PGL), EC 3.1.1.31
   6-phospho-D-glucono-1,5-lactone + H2O -> 6-Phospho-D-gluconate + H+  (cytoplasm)
   Genes: PGLS

8. phosphogluconate dehydrogenase (GND), EC 1.1.1.351, 1.1.1.44
   6-Phospho-D-gluconate + NADP+ -> CO2 + NADPH + D-Ribulose 5-phosphate  (cytoplasm)
   Genes: PGD

9. ribose-5-phosphate isomerase (RPI), EC 5.3.1.6
   alpha-D-Ribose 5-phosphate <-> D-Ribulose 5-phosphate  (cytoplasm)
   Genes: RPIA

10. phosphopentomutase (PPM), EC 5.4.2, 5.4.2.2, 5.4.2.7
   alpha-D-Ribose 1-phosphate <-> alpha-D-Ribose 5-phosphate  (cytoplasm)
   Genes: PGM1

11. phosphoribosylpyrophosphate synthetase (PRPPS), EC 2.7.6.1
   ATP + alpha-D-Ribose 5-phosphate <-> AMP + H+ + 5-Phospho-alpha-D-ribose 1-diphosphate  (cytoplasm)
   Genes: (PRPS1L1) or (PRPS1) or (PRPS1L1) or (PRPS2)